guanosinenucleotidesless thanigreater thandenovoless than/igreater thanbiosynthesis in an organism or community that the file does not name
Subsystem of model_rs (Subasree514/Flux_Simulations), a genome-scale metabolic model of an organism or community that the file does not name. It holds 9 reactions.

reaction | equation | compartment | EC | gene rule | PMID
GDPKIN_RXN_c: GDPKIN-RXN:NIL | ATP + GDP <-> ADP + GTP | cytoplasm | 2.7.4.6 | - | -
GDPKIN_RXN_m: GDPKIN-RXN:NIL | ATP + GDP <-> ADP + GTP | mitochondrion | 2.7.4.6 | - | -
GDPKIN_RXN_p: GDPKIN-RXN:NIL | ATP + GDP <-> ADP + GTP | plastid | 2.7.4.6 | - | -
GDPREDUCT_RXN_p: GDPREDUCT-RXN:NIL | GDP + Reduced thioredoxin -> dGDP + Oxidized thioredoxin + H2O | plastid | 1.17.4.1 | - | -
DGDPKIN_RXN_p: DGDPKIN-RXN:NIL | ATP + dGDP -> ADP + dGTP | plastid | 2.7.4.6 | - | -
GUANYL_KIN_RXN_p: GUANYL-KIN-RXN:Guanylate kinase | ATP + GMP -> ADP + GDP | plastid | 2.7.4.8 | - | -
IMP_DEHYDROG_RXN_c: IMP-DEHYDROG-RXN:NIL | IMP + NAD + H2O -> NADH + H+ + XANTHOSINE-5-PHOSPHATE | cytoplasm | 1.1.1.205 | - | -
GMP_SYN_GLUT_RXN_c: GMP-SYN-GLUT-RXN:GMP synthetase (glutamine-hydrolysing) | ATP + L-Glutamine + H2O + XANTHOSINE-5-PHOSPHATE -> AMP + L-Glutamate + GMP + PPi + 2 H+ | cytoplasm | 6.3.5.2 | - | -
GUANYL_KIN_RXN_c: GUANYL-KIN-RXN:Guanylate kinase | ATP + GMP -> ADP + GDP | cytoplasm | 2.7.4.8 | - | -